Pathway: Protein export - Sphingomonas sp. MS122
KEGG pathway spms03060
Organism: Sphingomonas sp. MS122 (Prokaryotes > Bacteria > Alphaproteobacteria > Sphingomonas)
Projected from a reference pathway through KEGG orthologs, so not all of it need apply to this organism.
Only part of this genome's gene assignments is listed here.
Class: Genetic Information Processing > Folding, sorting and degradation

Genes
- ffs (ACO227_12670): signal recognition particle 4.5S RNA [K01983]
- secB (ACO227_18970): preprotein translocase subunit SecB [K03071]
- secE (ACO227_11045): preprotein translocase subunit SecE [K03073]
- secF (ACO227_11650): preprotein translocase subunit SecF [K03074]
- secG (ACO227_16325): preprotein translocase subunit SecG [K03075]
- secY (ACO227_12570): preprotein translocase subunit SecY [K03076]
- lspA (ACO227_08565): signal peptidase II [K03101; EC 3.4.23.36]
- ffh (ACO227_14165): signal recognition particle subunit SRP54 [K03106; EC 3.6.5.4]
- ftsY (ACO227_14140): fused signal recognition particle receptor [K03110]
- tatB (ACO227_11400): sec-independent protein translocase protein TatB [K03117]
- tatC (ACO227_11405): sec-independent protein translocase protein TatC [K03118]
- yajC (ACO227_11640): preprotein translocase subunit YajC [K03210]
- yidC (ACO227_18915): YidC/Oxa1 family membrane protein insertase [K03217]
